One subsystem of EMBL GEMs Lactobacillus coleohominis 101 4 CHN, a genome-scale metabolic model of Lactobacillus coleohominis 101 4 CHN: 9 reactions and 8 genes.
The model file names no subsystems; reactions are grouped by the subsystem or pathway that their identifiers have in BiGG, VMH, KEGG or MetaCyc, so a group may be only a fragment of its pathway.

1. Acetate kinase, EC 2.7.2.15
   Acetate + ATP <=> Acetyl phosphate + ADP  (cytosol)
   Genes: WP_006916810.1

2. Phosphotransacetylase, EC 2.3.1.8
   Acetyl-CoA + Phosphate <=> Acetyl phosphate + CoA  (cytosol)
   Genes: pta

3. Aldose reductase (acetol)
   Acetol + H+ + NADPH => (S)-Propane-1,2-diol + NADP+  (cytosol)

4. D-lactate dehydrogenase, EC 1.1.1.28
   D-Lactate + NAD+ <=> H+ + NADH + Pyruvate  (cytosol)
   Genes: WP_006916027.1 or ACZ0OD_RS07410 or WP_006917462.1

5. Oxaloacetate decarboxylase sodium pump
   H+ [cytosol] + 2 Sodium [cytosol] + Oxaloacetate [cytosol] => CO2 [cytosol] + Pyruvate [cytosol] + 2 Sodium [periplasm]

6. Succinyl-CoA:acetate CoA transferase, EC 2.8.3.18
   Acetate + Succinyl-CoA <=> Acetyl-CoA + Succinate  (cytosol)

7. Acetaldehyde dehydrogenase (acetylating), EC 1.2.1.10
   Acetaldehyde + CoA + NAD+ <=> Acetyl-CoA + H+ + NADH  (cytosol)
   Genes: WP_006917051.1

8. Alcohol dehydrogenase  reverse rxn  acetaldehyde   ethanol, EC 1.1.1.71
   Acetaldehyde + H+ + NADH => Ethanol + NAD+  (cytosol)
   Genes: WP_006916545.1 or WP_006916600.1

9. Alcohol dehydrogenase (ethanol), EC 1.1.1.71
   Ethanol + NAD+ <=> Acetaldehyde + H+ + NADH  (cytosol)
   Genes: WP_006916545.1 or WP_006916600.1

Subsystem: Pyruvate metabolism